Lactobacillus_kullabergensis_Biut2GF (mSoraya/microbial_interactions): Citric Acid Cycle
Organism: Lactobacillus kullabergensis
5 reactions and 5 genes.
The model file names no subsystems; reactions are grouped by the subsystem or pathway that their identifiers have in BiGG, VMH, KEGG or MetaCyc, so a group may be only a fragment of its pathway.

reaction | equation | compartment | EC | gene rule | PMID
Citrate lyase | Citrate -> Acetate + Oxaloacetate | cytosol | 4.1.3.6 | WP_045928146.1 and WP_045928147.1 and WP_045928148.1 | -
Malate dehydrogenase | L-Malate + NAD+ <-> H+ + NADH + Oxaloacetate | cytosol | 1.1.1.37 | WP_045927542.1 | -
Fumarase | Fumarate + H2O <-> L-Malate | cytosol | 4.2.1.2 | WP_045928155.1 | -
Fumarate reductase | Fumarate + Menaquinol 8 <-> Menaquinone 8 + Succinate | cytosol | - | - | -
Succinyl-CoA synthetase (ADP-forming) | ATP + CoA + Succinate <-> ADP + Phosphate + Succinyl-CoA | cytosol | 6.2.1.5 | - | -

Genes: WP_045928146.1, WP_045928147.1, WP_045928148.1, WP_045928155.1, WP_045927542.1